A KEGG organism pathway
Organism: Klebsiella pneumoniae CG43 (Prokaryotes > Bacteria > Enterobacteria > Klebsiella)
Genes are placed on KEGG's reference pathway by orthology. The organism may not use every step.

Reaction sequence 1 (genes listed for only part of it):
1) L-Glutamate => 4-Aminobutanoate. Reaction R00261. No gene is listed for this step.
2) 4-Aminobutanoate <=> Succinate semialdehyde. 4-Aminobutanoate + 2-Oxoglutarate <=> Succinate semialdehyde + L-Glutamate (R01648, EC 2.6.1.19). Catalysed by 4-aminobutyrate aminotransferase: D364_19570; 4-aminobutyrate aminotransferase / (S)-3-amino-2-methylpropionate transaminase / 5-aminovalerate transaminase: D364_01245.
3) Succinate semialdehyde => Succinate. Succinate semialdehyde + NAD+ + H2O <=> Succinate + NADH + H+ (R00713, EC 1.2.1.16, 1.2.1.24). Catalysed by succinate-semialdehyde dehydrogenase / glutarate-semialdehyde dehydrogenase: gabD (D364_01250), gabD (D364_05265), D364_24325; succinate-semialdehyde dehydrogenase: D364_08355. Alternatively: Succinate semialdehyde + NADP+ + H2O <=> Succinate + NADPH + H+ (R00714, EC 1.2.1.16, 1.2.1.79). Catalysed by succinate-semialdehyde dehydrogenase / glutarate-semialdehyde dehydrogenase: gabD, D364_24325; succinate-semialdehyde dehydrogenase: D364_08355.

Further reactions:
Acetyl-CoA <=> Acetoacetyl-CoA. 2 Acetyl-CoA <=> CoA + Acetoacetyl-CoA (R00238, EC 2.3.1.9). Catalysed by acetyl-CoA C-acetyltransferase: D364_08675, D364_10550, D364_16595.
Acetoacetate <=> (R)-3-Hydroxybutanoate. (R)-3-Hydroxybutanoate + NAD+ <=> Acetoacetate + NADH + H+ (R01361, EC 1.1.1.30). Catalysed by 3-hydroxybutyrate dehydrogenase: D364_10565.
Acetoacetate <=> Acetoacetyl-CoA. Succinyl-CoA + Acetoacetate <=> Succinate + Acetoacetyl-CoA (R00410, EC 2.8.3.5). Catalysed by 3-oxoacid CoA-transferase subunit A: D364_10540; 3-oxoacid CoA-transferase subunit B: D364_10545.
Succinate <=> Fumarate. Quinone + Succinate <=> Hydroquinone + Fumarate (R02164, EC 1.3.5.1). Catalysed by succinate dehydrogenase flavoprotein subunit: sdhA (D364_03825); succinate dehydrogenase iron-sulfur subunit: sdhB (D364_03830); succinate dehydrogenase cytochrome b subunit: sdhC (D364_03815); succinate dehydrogenase membrane anchor subunit: sdhD (D364_03820); succinate dehydrogenase flavoprotein subunit: D364_23165; succinate dehydrogenase iron-sulfur subunit: D364_23160; succinate dehydrogenase subunit C: D364_23155; succinate dehydrogenase subunit D: D364_23150.
(R)-Malate <=> Pyruvate. (R)-Malate + NAD+ <=> Pyruvate + CO2 + NADH + H+ (R00215, EC 1.1.1.83). Catalysed by tartrate dehydrogenase/decarboxylase / D-malate dehydrogenase: D364_05280, D364_06510.
Pyruvate => Acetyl-CoA. Acetyl-CoA + Formate <=> CoA + Pyruvate (R00212, EC 2.3.1.54). Catalysed by formate C-acetyltransferase: D364_04880, D364_11645.
Pyruvate => (S)-2-Acetolactate. (S)-2-Acetolactate + CO2 <=> 2 Pyruvate (R00226, EC 2.2.1.6). Catalysed by acetolactate synthase I/II/III large subunit: D364_00365, D364_10580, D364_15725, D364_17295, D364_20825, D364_21740; acetolactate synthase I/III small subunit: ilvH (D364_00370), D364_20820; acetolactate synthase II small subunit: ilvM (D364_21745).
(S)-2-Acetolactate => (R)-Acetoin. (S)-2-Acetolactate <=> (R)-Acetoin + CO2 (R02948, EC 4.1.1.5). Catalysed by acetolactate decarboxylase: D364_10575.
(R)-Acetoin <=> (R,R)-Butane-2,3-diol. (R,R)-Butane-2,3-diol + NAD+ <=> (R)-Acetoin + NADH + H+ (R02946, EC 1.1.1.4). Catalysed by meso-butanediol dehydrogenase / (S,S)-butanediol dehydrogenase / diacetyl reductase: D364_03110, D364_10585.
Diacetyl => (R)-Acetoin. (R)-Acetoin + NAD+ <=> Diacetyl + NADH + H+ (R02855, EC 1.1.1.303). Catalysed by meso-butanediol dehydrogenase / (S,S)-butanediol dehydrogenase / diacetyl reductase: D364_03110, D364_10585.
Diacetyl => (S)-Acetoin. Diacetyl + NADH + H+ <=> (S)-Acetoin + NAD+ (R09078, EC 1.1.1.304). Catalysed by meso-butanediol dehydrogenase / (S,S)-butanediol dehydrogenase / diacetyl reductase: D364_03110, D364_10585.
(S)-Acetoin <=> (S,S)-Butane-2,3-diol. (S,S)-Butane-2,3-diol + NAD+ <=> (S)-Acetoin + NADH + H+ (R03707, EC 1.1.1.76). Catalysed by meso-butanediol dehydrogenase / (S,S)-butanediol dehydrogenase / diacetyl reductase: D364_03110, D364_10585.
Pyruvate => Acetyl-CoA. 2 Reduced ferredoxin + Acetyl-CoA + CO2 + 2 H+ <=> 2 Oxidized ferredoxin + Pyruvate + CoA (R01196, EC 1.2.7.1). Catalysed by pyruvate-ferredoxin/flavodoxin oxidoreductase: D364_07125.
Butanal => Butanoyl-CoA. Butanal + CoA + NAD+ <=> Butanoyl-CoA + NADH + H+ (R01172, EC 1.2.1.10). Catalysed by acetaldehyde dehydrogenase / alcohol dehydrogenase: D364_11255; acetaldehyde dehydrogenase: D364_10855.
Crotonoyl-CoA <=> (S)-3-Hydroxybutanoyl-CoA. (S)-3-Hydroxybutanoyl-CoA <=> Crotonoyl-CoA + H2O (R03026, EC 4.2.1.17). Catalysed by enoyl-CoA hydratase: D364_07220; 3-hydroxyacyl-CoA dehydrogenase / enoyl-CoA hydratase / 3-hydroxybutyryl-CoA epimerase: fadJ (D364_13870); 3-hydroxyacyl-CoA dehydrogenase / enoyl-CoA hydratase / 3-hydroxybutyryl-CoA epimerase / enoyl-CoA isomerase: fadB (D364_22110).
(S)-3-Hydroxybutanoyl-CoA <=> Acetoacetyl-CoA. (S)-3-Hydroxybutanoyl-CoA + NAD+ <=> Acetoacetyl-CoA + NADH + H+ (R01975, EC 1.1.1.35). Catalysed by 3-hydroxyacyl-CoA dehydrogenase / enoyl-CoA hydratase / 3-hydroxybutyryl-CoA epimerase: fadJ; 3-hydroxyacyl-CoA dehydrogenase / enoyl-CoA hydratase / 3-hydroxybutyryl-CoA epimerase / enoyl-CoA isomerase: fadB.
(S)-3-Hydroxybutanoyl-CoA <=> Acetoacetyl-CoA. (S)-3-Hydroxybutanoyl-CoA + NADP+ <=> Acetoacetyl-CoA + NADPH + H+ (R01976, EC 1.1.1.157). Catalysed by 3-hydroxybutyryl-CoA dehydrogenase: D364_07230, D364_10555.
(S)-3-Hydroxybutanoyl-CoA <=> (R)-3-Hydroxybutanoyl-CoA (R03276, EC 5.1.2.3). Catalysed by 3-hydroxyacyl-CoA dehydrogenase / enoyl-CoA hydratase / 3-hydroxybutyryl-CoA epimerase: fadJ; 3-hydroxyacyl-CoA dehydrogenase / enoyl-CoA hydratase / 3-hydroxybutyryl-CoA epimerase / enoyl-CoA isomerase: fadB.
meso-2,3-Butanediol <=> (R)-Acetoin. meso-2,3-Butanediol + NAD+ <=> (R)-Acetoin + NADH + H+ (R10505, EC 1.1.1.-). Catalysed by meso-butanediol dehydrogenase / (S,S)-butanediol dehydrogenase / diacetyl reductase: D364_03110, D364_10585.

The pathway described above: Butanoate metabolism - Klebsiella pneumoniae CG43
KEGG pathway kpi00650
Class: Metabolism > Carbohydrate metabolism
